One subsystem of Clostridium_acetobutylicum_ATCC_824_SEED_model (MartinsMednis/ModeRator), a genome-scale metabolic model of Clostridium acetobutylicum ATCC 824: 3 reactions and 3 genes.
The model file names no subsystems; reactions are grouped by the subsystem or pathway that their identifiers have in BiGG, VMH, KEGG or MetaCyc, so a group may be only a fragment of its pathway.

1. UDP-N-acetylmuramate:L-alanine ligase (ADP-forming), EC 6.3.2.8
   ATP + L-Alanine + UDP-MurNAc => ADP + Phosphate + H+ + UDP-N-acetylmuramoyl-L-alanine  (cytosol)
   Genes: peg.3350

2. UDP-N-acetylmuramoyl-L-alanine:D-glutamate ligase(ADP-forming), EC 6.3.2.9
   ATP + D-Glutamate + UDP-N-acetylmuramoyl-L-alanine => ADP + Phosphate + H+ + UDP-N-acetylmuramoyl-L-alanyl-D-glutamate  (cytosol)
   Genes: peg.3320

3. L-Glutamate racemase, EC 5.1.1.3
   L-Glutamate <=> D-Glutamate  (cytosol)
   Genes: peg.3373

Genes: peg.3320, peg.3350, peg.3373

Subsystem: D-Glutamine and D-glutamate metabolism